One subsystem of Path2Models BMID000000140826, a genome-scale metabolic model of Halothiobacillus neapolitanus (strain ATCC 23641 / c2): 17 reactions and 28 genes.
The model assigns no subsystems; reactions are grouped by the KEGG pathway of their KEGG reaction, so a group may be only a fragment of its pathway. Arrows are two-way because the pipeline did not curate directions.

reaction | equation | compartment | EC | gene rule | PMID
D-fructose-1,6-bisphosphate D-glyceraldehyde-3-phosphate-lyase (glycerone-phosphate-forming) | D-fructofuranose 1,6-bisphosphate(4-) <-> D-glyceraldehyde 3-phosphate + glycerone phosphate | intracellular | 4.1.2.13 | Hneap_0405 or MetaCyc_GIVV_414_MONOMER | -
Sedoheptulose-7-phosphate:D-glyceraldehyde-3-phosphate glycolaldehyde transferase | sedoheptulose 7-phosphate(2-) + D-glyceraldehyde 3-phosphate <-> D-xylulose 5-phosphate(2-) + D-ribose 5-phosphate | intracellular | 2.2.1.1 | Hneap_0409 or MetaCyc_GIVV_418_MONOMER | -
ATP:D-ribose-5-phosphate diphosphotransferase | H(+) + AMP + 5-phosphoribosyl diphosphate <-> ATP + D-ribose 5-phosphate | intracellular | 2.7.6.1 | Hneap_1168 or MetaCyc_GIVV_1209_MONOMER | -
D-ribose-5-phosphate aldose-ketose-isomerase | D-ribulose 5-phosphate(2-) <-> D-ribose 5-phosphate | intracellular | 5.3.1.20, 5.3.1.6 | Hneap_0695 or MetaCyc_GIVV_719_MONOMER | -
D-Ribose 1,5-phosphomutase | alpha-D-ribose 1-phosphate(2-) <-> D-ribose 5-phosphate | intracellular | 5.4.2.2, 5.4.2.7 | Hneap_0489 or Hneap_1298 | -
D-Ribulose-5-phosphate 3-epimerase | D-xylulose 5-phosphate(2-) <-> D-ribulose 5-phosphate(2-) | intracellular | 5.1.3.1 | Hneap_2112 or MetaCyc_GIVV_2159_MONOMER | -
6-phospho-D-gluconate:NADP+ 2-oxidoreductase (decarboxylating) | CO(2) + D-ribulose 5-phosphate(2-) + NADPH <-> 6-phosphonatooxy-D-gluconate + NADP(+) | intracellular | 1.1.1.-, 1.1.1.44 | Hneap_0997 or MetaCyc_GIVV_51_MONOMER or MetaCyc_GIVV_1032_MONOMER | -
6-Phospho-D-glucono-1,5-lactone lactonohydrolase | H2O + 6-O-phosphono-D-glucono-1,5-lactone <-> H(+) + 6-phosphonatooxy-D-gluconate | intracellular | 3.1.1.31 | Hneap_1278 or MetaCyc_GIVV_1320_MONOMER | -
D-glucose-6-phosphate:NADP+ 1-oxidoreductase | H(+) + 6-O-phosphono-D-glucono-1,5-lactone + NADPH <-> NADP(+) + beta-D-glucose 6-phosphate(2-) | intracellular | 1.1.1.49 | Hneap_0996 or MetaCyc_GIVV_1031_MONOMER | -
alpha-D-Glucose 6-phosphate ketol-isomerase | alpha-D-glucose 6-phosphate(2-) <-> beta-D-glucose 6-phosphate(2-) | intracellular | 5.1.3.15, 5.3.1.9 | Hneap_0995 or Hneap_1856 | -
D-Fructose 6-phosphate:D-glyceraldehyde-3-phosphate glycolaldehyde transferase | D-xylulose 5-phosphate(2-) + D-erythrose 4-phosphate(2-) <-> D-glyceraldehyde 3-phosphate + beta-D-fructofuranose 6-phosphate(2-) | intracellular | 2.2.1.1 | Hneap_0409 or MetaCyc_GIVV_418_MONOMER | -
sedoheptulose-7-phosphate:D-glyceraldehyde-3-phosphate glyceronetransferase | D-erythrose 4-phosphate(2-) + beta-D-fructofuranose 6-phosphate(2-) <-> sedoheptulose 7-phosphate(2-) + D-glyceraldehyde 3-phosphate | intracellular | 2.2.1.2 | Hneap_0170 or MetaCyc_GIVV_172_MONOMER | -
ATP:D-fructose-6-phosphate 1-phosphotransferase | H(+) + D-fructofuranose 1,6-bisphosphate(4-) + ADP <-> ATP + beta-D-fructofuranose 6-phosphate(2-) | intracellular | 2.7.1.11 | Hneap_1858 or Hneap_1859 or MetaCyc_GIVV_1904_MONOMER | -
D-Fructose-1,6-bisphosphate 1-phosphohydrolase | H2O + D-fructofuranose 1,6-bisphosphate(4-) <-> beta-D-fructofuranose 6-phosphate(2-) + phosphate | intracellular | 3.1.3.11 | Hneap_1859 or Hneap_1858 or MetaCyc_GIVV_1905_MONOMER | -
alpha-D-Glucose 6-phosphate ketol-isomerase | beta-D-fructofuranose 6-phosphate(2-) <-> alpha-D-glucose 6-phosphate(2-) | intracellular | 5.3.1.9 | Hneap_0995 or MetaCyc_GIVV_1030_MONOMER | -
ADP:D-fructose-6-phosphate 1-phosphotransferase | H(+) + AMP + D-fructofuranose 1,6-bisphosphate(4-) <-> ADP + beta-D-fructofuranose 6-phosphate(2-) | intracellular | 2.7.1.146 | Hneap_1858 or Hneap_1859 | -
D-Glucono-1,5-lactone lactonohydrolase | H2O + D-glucono-1,5-lactone <-> H(+) + D-gluconate | intracellular | 3.1.1.17 | - | -

Subsystem: Pentose phosphate pathway